Cardiolipin Biosynthesis CL(12:0/14:0/i-16:0/23:0) (SMP0190208, PW191900)

Organism: Homo sapiens
Category: Metabolite Pathway / Metabolic

Summary
Cardiolipin (CL) is an important component of the inner mitochondrial membrane where it constitutes about 20% of the total lipid composition. It is essential for the optimal function of numerous enzymes that are involved in mitochondrial energy metabolism (Wikipedia). Cardiolipin biosynthesis occurs mainly in the mitochondria, but there also exists an alternative synthesis route for CDP-diacylglycerol that takes place in the endoplasmic reticulum. This second route may supplement this pathway. All membrane-localized enzymes are coloured dark green in the image. First, dihydroxyacetone phosphate (or glycerone phosphate) from glycolysis is used by the cytosolic enzyme glycerol-3-phosphate dehydrogenase [NAD(+)] to synthesize sn-glycerol 3-phosphate. Second, the mitochondrial outer membrane enzyme glycerol-3-phosphate acyltransferase esterifies an acyl-group to the sn-1 position of sn-glycerol 3-phosphate to form 1-acyl-sn-glycerol 3-phosphate (lysophosphatidic acid or LPA). Third, the enzyme 1-acyl-sn-glycerol-3-phosphate acyltransferase converts LPA into phosphatidic acid (PA or 1,2-diacyl-sn-glycerol 3-phosphate) by esterifying an acyl-group to the sn-2 position of the glycerol backbone. PA is then transferred to the inner mitochondrial membrane to continue cardiolipin synthesis. Fourth, magnesium-dependent phosphatidate cytidylyltransferase catalyzes the conversion of PA into CDP-diacylglycerol. Fifth, CDP-diacylglycerol--glycerol-3-phosphate 3-phosphatidyltransferase synthesizes phosphatidylglycerophosphate (PGP). Sixth, phosphatidylglycerophosphatase and protein-tyrosine phosphatase dephosphorylates PGP to form phosphatidylglycerol (PG). Last, cardiolipin synthase catalyzes the synthesis of cardiolipin by transferring a phosphatidyl group from a second CDP-diacylglycerol to PG. It requires a divalent metal cation cofactor.

References
PMID 16678169, PMID 21173190, PMID 22409430, PMID 18238778, PMID 16460752, PMID 24549054, PMID 7772607, PMID 14702039, PMID 17974005